Pathway: Starch and sucrose metabolism - Hydrogenophaga sp. PAMC20947
KEGG pathway hyc00500
Organism: Hydrogenophaga sp. PAMC20947 (Prokaryotes > Bacteria > Betaproteobacteria > Hydrogenophaga)
The steps and any description are KEGG's general ones. This genome's genes are matched to them by orthology.
Class: Metabolism > Carbohydrate metabolism

## Reactions
  D-Glucose 1-phosphate => UDP-glucose. UTP + D-Glucose 1-phosphate <=> Diphosphate + UDP-glucose (R00289, EC 2.7.7.9). Catalysed by UTP--glucose-1-phosphate uridylyltransferase: galU (E5678_00845).
  D-Glucose 1-phosphate <=> D-Glucose 6-phosphate (R08639, EC 5.4.2.2). Catalysed by phosphoglucomutase: E5678_04820.
  D-Glucose => D-Glucose 6-phosphate. ATP + D-Glucose <=> ADP + D-Glucose 6-phosphate (R00299, EC 2.7.1.2). Catalysed by glucokinase: glk (E5678_07940).
  D-Glucose 6-phosphate <=> D-Fructose 6-phosphate (R00771, EC 5.3.1.9). Catalysed by glucose-6-phosphate isomerase: E5678_07980.
  UDP-glucose + D-Glucose 6-phosphate => alpha,alpha'-Trehalose 6-phosphate. UDP-glucose + alpha-D-Glucose 6-phosphate <=> UDP + alpha,alpha'-Trehalose 6-phosphate (R02737, EC 2.4.1.15). Catalysed by trehalose 6-phosphate synthase: otsA (E5678_13680).
  alpha,alpha'-Trehalose 6-phosphate => alpha,alpha-Trehalose. alpha,alpha'-Trehalose 6-phosphate + H2O <=> alpha,alpha-Trehalose + Orthophosphate (R02778, EC 3.1.3.12). Catalysed by trehalose 6-phosphate phosphatase: otsB (E5678_13670).
  D-Fructose => D-Fructose 6-phosphate. ATP + D-Fructose <=> ADP + D-Fructose 6-phosphate (R00760, EC 2.7.1.4). Catalysed by fructokinase: E5678_07955.
